Path2Models BMID000000142809: C5-Branched dibasic acid metabolism
Organism: Actinobacillus suis H91-0380
5 reactions and 9 genes.
The model assigns no subsystems; reactions are grouped by the KEGG pathway of their KEGG reaction, so a group may be only a fragment of its pathway. Arrows are two-way because the pipeline did not curate directions.

1. R03898, EC 4.2.1.35
   H2O + citraconate(2-) ⇌ D-erythro-3-methylmalate(2-)  (intracellular)
   Genes: ASU2_06425 or ASU2_06430

2. (2R,3S)-3-methylmalate:NAD+ oxidoreductase, EC 1.1.1.85, 1.1.1.n5
   NADH(2-) + CO(2) + 2-oxobutanoate ⇌ D-erythro-3-methylmalate(2-) + NAD(+)  (intracellular)
   Genes: ASU2_02895

3. (R)-2-Methylmalate hydro-lyase, EC 4.2.1.35
   H2O + citraconate(2-) ⇌ D-citramalate(2-)  (intracellular)
   Genes: ASU2_06425 or ASU2_06430

4. pyruvate:pyruvate acetaldehydetransferase (decarboxylating), EC 2.2.1.6, 4.1.3.18
   H(+) + 2 pyruvate ⇌ CO(2) + 2-acetyllactate  (intracellular)
   Genes: ASU2_03440 or ASU2_03445 or ASU2_06675 or ASU2_06680

5. Itaconate:CoA ligase (ADP-forming), EC 6.2.1.5
   CoA + itaconate(2-) + ATP ⇌ itaconyl-CoA(5-) + ADP + phosphate  (intracellular)
   Genes: ASU2_02960 or ASU2_02965